JX_bin_12_pep (JianfengLiu1/Biohydrogen_GEMs_iMeta): Vitamins and Cofactor Biosynthesis
Organism: an organism or community that the file does not name
6 reactions and 3 genes.
The model file names no subsystems; reactions are grouped by the subsystem or pathway that their identifiers have in BiGG, VMH, KEGG or MetaCyc, so a group may be only a fragment of its pathway.

reaction | equation | compartment | EC | gene rule | PMID
ADCPS1: Adenosylcobinamide-phosphate synthase | Adenosyl-cobyric acid + 1-Aminopropan-2-ol + ATP => Adenosyl cobinamide + ADP + H+ + Phosphate | cytosol | 6.3.1.10 | JX_bin_12_GM000586 | -
ADCPS2: Adenosylcobinamide-phosphate synthase | Adenosyl-cobyric acid + D-1-Aminopropan-2-ol O-phosphate + ATP => Adenosyl cobinamide phosphate + ADP + H+ + Phosphate | cytosol | 6.3.1.10 | JX_bin_12_GM000586 | -
HMPK2: Hydroxymethylpyrimidine kinase (CTP) | 4-Amino-5-hydroxymethyl-2-methylpyrimidine + CTP => 4-Amino-2-methyl-5-phosphomethylpyrimidine + CDP + H+ | cytosol | - | JX_bin_12_GM000809 | -
HMPK3: Hydroxymethylpyrimidine kinase (UTP) | 4-Amino-5-hydroxymethyl-2-methylpyrimidine + UTP => 4-Amino-2-methyl-5-phosphomethylpyrimidine + H+ + UDP | cytosol | - | JX_bin_12_GM000809 | -
HMPK4: Hydroxymethylpyrimidine kinase (GTP) | 4-Amino-5-hydroxymethyl-2-methylpyrimidine + GTP => 4-Amino-2-methyl-5-phosphomethylpyrimidine + GDP + H+ | cytosol | - | JX_bin_12_GM000809 | -
MTHFR: 5,10-methylenetetrahydrofolate reductase (FADH2) | FADH2 + H+ + 5,10-Methylenetetrahydrofolate => 5-Methyltetrahydrofolate + FAD | cytosol | 1.7.99.5 | JX_bin_12_GM000942 | -

Genes: JX_bin_12_GM000586, JX_bin_12_GM000809, JX_bin_12_GM000942